Pathway: 2-Oxocarboxylic acid metabolism - Iodobacter fluviatilis
KEGG pathway ifl01210
Organism: Iodobacter fluviatilis (Prokaryotes > Bacteria > Betaproteobacteria > Iodobacter)
Derived from the reference map by orthology, which does not show that the pathway is active here.
Only part of this genome's gene assignments is listed here.
Class: Pathway map

Citrate cycle, first carbon oxidation, oxaloacetate => 2-oxoglutarate (module M00010, complete in this genome):
Step 1: Oxaloacetate + Acetyl-CoA => Citrate. Citrate + CoA <=> Acetyl-CoA + H2O + Oxaloacetate (R00351, EC 2.3.3.1). Catalysed by citrate synthase: gltA (C1H71_15605).
Step 2: Citrate => Isocitrate. Citrate <=> cis-Aconitate + H2O (R01325, EC 4.2.1.3). Catalysed by aconitate hydratase 2 / 2-methylisocitrate dehydratase: acnB (C1H71_18220). Then: Isocitrate <=> cis-Aconitate + H2O (R01900, EC 4.2.1.3). Catalysed by aconitate hydratase 2 / 2-methylisocitrate dehydratase: acnB. Alternatively: Citrate <=> Isocitrate (R01324, EC 4.2.1.3). Catalysed by aconitate hydratase 2 / 2-methylisocitrate dehydratase: acnB.
Step 3: Isocitrate => 2-Oxoglutarate. Reaction R01899 then R00268 or R00267 or R00709.

Leucine biosynthesis, 2-oxoisovalerate => 2-oxoisocaproate (module M00432, complete in this genome):
Step 1: 3-Methyl-2-oxobutanoic acid + Acetyl-CoA => alpha-Isopropylmalate. Reaction R01213.
Step 2: alpha-Isopropylmalate => (2R,3S)-3-Isopropylmalate. alpha-Isopropylmalate <=> 2-Isopropylmaleate + H2O (R03968, EC 4.2.1.33). Catalysed by 3-isopropylmalate/(R)-2-methylmalate dehydratase large subunit: leuC (C1H71_01180); 3-isopropylmalate/(R)-2-methylmalate dehydratase small subunit: leuD (C1H71_01170). Then: (2R,3S)-3-Isopropylmalate <=> 2-Isopropylmaleate + H2O (R04001, EC 4.2.1.33). Catalysed by 3-isopropylmalate/(R)-2-methylmalate dehydratase large subunit: leuC; 3-isopropylmalate/(R)-2-methylmalate dehydratase small subunit: leuD.
Step 3: (2R,3S)-3-Isopropylmalate => 4-Methyl-2-oxopentanoate. (2R,3S)-3-Isopropylmalate + NAD+ <=> (2S)-2-Isopropyl-3-oxosuccinate + NADH + H+ (R04426, EC 1.1.1.85). Catalysed by 3-isopropylmalate dehydrogenase: leuB (C1H71_00975). Then: 4-Methyl-2-oxopentanoate + CO2 <=> (2S)-2-Isopropyl-3-oxosuccinate (R01652). Non-enzymatic.

Ornithine biosynthesis, glutamate => ornithine (module M00028, partly present):
Step 1: L-Glutamate => N-Acetyl-L-glutamate. Acetyl-CoA + L-Glutamate <=> CoA + N-Acetyl-L-glutamate (R00259, EC 2.3.1.1). Catalysed by glutamate N-acetyltransferase / amino-acid N-acetyltransferase: argJ (C1H71_03265).
Step 2: N-Acetyl-L-glutamate => N-Acetyl-L-glutamate 5-phosphate. ATP + N-Acetyl-L-glutamate <=> ADP + N-Acetyl-L-glutamate 5-phosphate (R02649, EC 2.7.2.8). Catalysed by acetylglutamate kinase: argB (C1H71_05485).
Step 3: N-Acetyl-L-glutamate 5-phosphate => N-Acetyl-L-glutamate 5-semialdehyde. Reaction R03443.
Step 4: N-Acetyl-L-glutamate 5-semialdehyde => N-Acetylornithine. Reaction R02283.
Step 5: N-Acetylornithine => L-Ornithine. N-Acetylornithine + L-Glutamate <=> L-Ornithine + N-Acetyl-L-glutamate (R02282, EC 2.3.1.35). Catalysed by glutamate N-acetyltransferase / amino-acid N-acetyltransferase: argJ.

Isoleucine biosynthesis, pyruvate => 2-oxobutanoate (module M00535, partly present):
Step 1: Pyruvate => (R)-2-Methylmalate. Reaction R07399.
Step 2: (R)-2-Methylmalate => 2-Methylmaleate. (R)-2-Methylmalate <=> 2-Methylmaleate + H2O (R03896, EC 4.2.1.35). Catalysed by 3-isopropylmalate/(R)-2-methylmalate dehydratase large subunit: leuC; 3-isopropylmalate/(R)-2-methylmalate dehydratase small subunit: leuD.
Step 3: 2-Methylmaleate => D-erythro-3-Methylmalate. 2-Methylmaleate + H2O <=> D-erythro-3-Methylmalate (R03898, EC 4.2.1.35). Catalysed by 3-isopropylmalate/(R)-2-methylmalate dehydratase large subunit: leuC; 3-isopropylmalate/(R)-2-methylmalate dehydratase small subunit: leuD.
Step 4: D-erythro-3-Methylmalate => 2-Oxobutanoate. 2-Oxobutanoate + CO2 + NADH + H+ <=> D-erythro-3-Methylmalate + NAD+ (R00994, EC 1.1.1.85). Catalysed by 3-isopropylmalate dehydrogenase: leuB.

Further reactions:
  Pyruvate => (S)-2-Acetolactate. (S)-2-Acetolactate + CO2 <=> 2 Pyruvate (R00226, EC 2.2.1.6). Catalysed by acetolactate synthase I/II/III large subunit: ilvB (C1H71_10290); acetolactate synthase I/III small subunit: C1H71_10285.
  2-Oxobutanoate => (S)-2-Aceto-2-hydroxybutanoate. Pyruvate + 2-Oxobutanoate <=> (S)-2-Aceto-2-hydroxybutanoate + CO2 (R08648, EC 2.2.1.6). Catalysed by acetolactate synthase I/II/III large subunit: ilvB; acetolactate synthase I/III small subunit: C1H71_10285.
  2-Oxoglutarate <=> L-Glutamate. L-Alanine + 2-Oxoglutarate <=> Pyruvate + L-Glutamate (R00258, EC 2.6.1.2). Catalysed by alanine-synthesizing transaminase: C1H71_03760.
  2-Oxoglutarate => Succinyl-CoA. 2-Oxoglutarate + CoA + NAD+ <=> Succinyl-CoA + CO2 + NADH + H+ (R08549, EC 1.2.1.105). Catalysed by 2-oxoglutarate dehydrogenase E1 component: sucA (C1H71_15610); dihydrolipoyl dehydrogenase: lpdA (C1H71_12230), lpdA (C1H71_15620).
  2-Oxoadipate => Glutaryl-CoA. 2-Oxoadipate + CoA + NAD+ <=> Glutaryl-CoA + CO2 + NADH + H+ (R01933, EC 1.2.1.-). Catalysed by dihydrolipoyl dehydrogenase: lpdA.
  Pyruvate => Acetyl-CoA. Pyruvate + CoA + NAD+ <=> Acetyl-CoA + CO2 + NADH + H+ (R00209, EC 1.2.1.104). Catalysed by pyruvate dehydrogenase E1 component: aceE (C1H71_12240); dihydrolipoyl dehydrogenase: lpdA; pyruvate dehydrogenase E2 component (dihydrolipoyllysine-residue acetyltransferase): aceF (C1H71_12235).
  3-Methyl-2-oxobutanoic acid => 2-Methylpropanoyl-CoA. 3-Methyl-2-oxobutanoic acid + CoA + NAD+ <=> 2-Methylpropanoyl-CoA + CO2 + NADH + H+ (R01210, EC 1.2.1.25). Catalysed by dihydrolipoyl dehydrogenase: lpdA.
  (S)-3-Methyl-2-oxopentanoic acid => (S)-2-Methylbutanoyl-CoA. (S)-3-Methyl-2-oxopentanoic acid + CoA + NAD+ <=> (S)-2-Methylbutanoyl-CoA + CO2 + NADH + H+ (R03171, EC 1.2.1.25). Catalysed by dihydrolipoyl dehydrogenase: lpdA.
  alpha-Isopropylmalate => (2R,3S)-3-Isopropylmalate. (2R,3S)-3-Isopropylmalate <=> alpha-Isopropylmalate (R10170, EC 4.2.1.33). Catalysed by 3-isopropylmalate/(R)-2-methylmalate dehydratase large subunit: leuC; 3-isopropylmalate/(R)-2-methylmalate dehydratase small subunit: leuD.
  (2R,3S)-3-Isopropylmalate => 4-Methyl-2-oxopentanoate. (2R,3S)-3-Isopropylmalate + NAD+ <=> 4-Methyl-2-oxopentanoate + CO2 + NADH + H+ (R10052, EC 1.1.1.85). Catalysed by 3-isopropylmalate dehydrogenase: leuB.
  4-Methyl-2-oxopentanoate => 3-Methylbutanoyl-CoA. 4-Methyl-2-oxopentanoate + CoA + NAD+ <=> 3-Methylbutanoyl-CoA + CO2 + NADH + H+ (R01651, EC 1.2.1.25). Catalysed by dihydrolipoyl dehydrogenase: lpdA.
  2-(2'-Methylthio)ethylmalic acid <=> 3-(2'-Methylthio)ethylmalic acid (R08620, EC 4.2.1.170). Catalysed by 3-isopropylmalate/(R)-2-methylmalate dehydratase large subunit: leuC.
  2-(3'-Methylthio)propylmalic acid <=> 3-(3'-Methylthio)propylmalic acid (R08624, EC 4.2.1.170). Catalysed by 3-isopropylmalate/(R)-2-methylmalate dehydratase large subunit: leuC.
  2-(4'-Methylthio)butylmalic acid <=> 3-(4'-Methylthio)butylmalic acid (R08628, EC 4.2.1.170). Catalysed by 3-isopropylmalate/(R)-2-methylmalate dehydratase large subunit: leuC.
  2-(5'-Methylthio)pentylmalic acid <=> 3-(5'-Methylthio)pentylmalic acid (R08634, EC 4.2.1.170). Catalysed by 3-isopropylmalate/(R)-2-methylmalate dehydratase large subunit: leuC.
  2-(6'-Methylthio)hexylmalic acid <=> 3-(6'-Methylthio)hexylmalic acid (R08641, EC 4.2.1.170). Catalysed by 3-isopropylmalate/(R)-2-methylmalate dehydratase large subunit: leuC.
  2-(7'-Methylthio)heptylmalic acid <=> 3-(7'-Methylthio)heptylmalic acid (R08645, EC 4.2.1.170). Catalysed by 3-isopropylmalate/(R)-2-methylmalate dehydratase large subunit: leuC.

Modules complete in this genome:
  Valine/isoleucine biosynthesis, pyruvate => valine / 2-oxobutanoate => isoleucine (M00019)
  Citrate cycle, first carbon oxidation, oxaloacetate => 2-oxoglutarate (M00010)
  Citrate cycle, second carbon oxidation, 2-oxoglutarate => oxaloacetate (M00011)
  Leucine biosynthesis, 2-oxoisovalerate => 2-oxoisocaproate (M00432)
  Pyruvate oxidation, pyruvate => acetyl-CoA (M00307)
